# Mannose type O-glycan biosynthesis - Mycobacterium tuberculosis EAI5/NITR206
KEGG pathway mtue00515
Organism: Mycobacterium tuberculosis EAI5/NITR206 (Prokaryotes > Bacteria > Actinomycetota > Mycobacterium)
The steps and any description are KEGG's general ones. This genome's genes are matched to them by orthology.
Class: Metabolism > Glycan biosynthesis and metabolism

Biosynthesis of mammalian O-mannosyl glycans is initiated by the transfer of mannose from mannose-P-Dol to serine or threonine residue, followed by extensions with N-acetylglucosamine (GlcNAc) and galactose (Gal) to generate core M1, M2 and M3 glycans. Core M1 and M2 glycans can then be further attached by fucose residues, sialic acid terminals and sulfatded glucuroinc acid terminals. Core M3 glycan is involved in the synthesis of alpha-dystroglycan, a heavily glycosylated protein found in muscle and brain tissues. Core M3 glycan contains a tandem repeat of ribitol 5-phosphate (Rbo5P) and -alpha3-GlcA-beta3-Xyl- repeating structures. Defects of genes encoding core glycans and modified core M3 glycans are associated with various congenital diseases, such as muscular dystrophies caused by reduced O-mannosylation of alpha-dystroglycan in skeletal muscles.

[Reactions]
  Dolichyl phosphate D-mannose + [Protein]-L-serine => (Man)1 (Ser/Thr)1. Dolichyl phosphate D-mannose + [Protein]-L-serine <=> Dolichyl phosphate + G13027 (R07620, EC 2.4.1.109). Catalysed by dolichyl-phosphate-mannose-protein mannosyltransferase: J114_05400.

[Compounds on the reference map, across all species]
CTP; CDP-ribitol; D-Ribitol 5-phosphate; [Protein]-L-serine; Dolichyl phosphate D-mannose; (GlcNAc)1 (Man)1 (Ser/Thr)1; (Man)1 (Ser/Thr)1; (GlcNAc)2 (Man)1 (Ser/Thr)1; (Gal)1 (GlcA)1 (GlcNAc)1 (Man)1 (Ser/Thr)1; (Gal)2 (GlcA)1 (GlcNAc)2 (Man)1 (Ser/Thr)1; O-Mannose core M1; (Gal)1 (GlcNAc)1 (Man)1 (Neu5Ac)1 (Ser/Thr)1; O-Mannose core M2; (GlcNAc)1 (Man)1 (Ser/Thr)1; (Gal)1 (GlcA)1 (GlcNAc)1 (Man)1 (S)1 (Ser/Thr)1; (Gal)2 (GlcA)1 (GlcNAc)2 (Man)1 (S)1 (Ser/Thr)1; (Gal)2 (GlcNAc)2 (Man)1 (Neu5Ac)2 (Ser/Thr)1; O-mannose core M3; Phospho-core M3; (GalNAc)1 (GlcNAc)1 (Man)1 (Rib-ol)1 (P)2 (Ser/Thr)1; (GalNAc)1 (GlcNAc)1 (Man)1 (Rib-ol)2 (P)3 (Ser/Thr)1; (GalNAc)1 (GlcNAc)1 (Man)1 (Rib-ol)2 (Xyl)1 (P)3 (Ser/Thr)1; (GalNAc)1 (GlcA)1 (GlcNAc)1 (Man)1 (Rib-ol)2 (Xyl)1 (P)3 (Ser/Thr)1; (GalNAc)1 (GlcA)1 (GlcNAc)1 (Man)1 (Rib-ol)2 (Xyl)2 (P)3 (Ser/Thr)1; (GalNAc)1 (GlcA)2 (GlcNAc)1 (Man)1 (Rib-ol)2 (Xyl)2 (P)3 (Ser/Thr)1; (GalNAc)1 (GlcA)2 (GlcNAc)1 (Man)1 (Rib-ol)2 (Xyl)2 (*)1 (P)3 (Ser/Thr)1; (Gal)1 (GlcNAc)1 (LFuc)1 (Man)1 (Ser/Thr)1
